iJO1366 (dn8-bit/Muacc), a genome-scale metabolic model of Escherichia coli str. K-12 substr. MG1655: subsystems with one or two reactions

1. catechol 1,2-dioxygenase;, EC 1.13.11.1
   O2 + Catechol → 2 H+ + cis,cis-Muconate  (cytoplasm)
   Genes: PP_3166 or PP_3713
Subsystem: B-Ketoadipate pathway